One subsystem of Gut microbiome atlas model msp_0287, a genome-scale metabolic model of Alistipes ihumii (metagenomic species pangenome msp_0287): 13 reactions.
The model file names no subsystems; reactions are grouped by the subsystem or pathway that their identifiers have in BiGG, VMH, KEGG or MetaCyc, so a group may be only a fragment of its pathway.

- NAD + L-Malate <-> NADH + CO2 + Pyruvate in the cytosol. (S)-Malate:NADP+ oxidoreductase(oxaloacetate-decarboxylating) (EC 1.1.1.38, 1.1.1.39, 1.1.1.40, 4.1.1.3), no gene assigned.
- H2O + ATP + Pyruvate -> Phosphate + AMP + Phosphoenolpyruvate + H+ in the cytosol. ATP:pyruvate,water phosphotransferase (EC 2.7.9.2), no gene assigned.
- PPi + AMP + Phosphoenolpyruvate -> ATP + Phosphate + Pyruvate + H+ in the cytosol. ATP:pyruvate,orthophosphate phosphotransferase (EC 2.7.9.1), no gene assigned.
- NADP + L-Malate <-> NADPH + CO2 + Pyruvate in the cytosol. (S)-Malate:NADP+ oxidoreductase(oxaloacetate-decarboxylating) (EC 1.1.1.38, 1.1.1.39, 1.1.1.40, 4.1.1.3), no gene assigned.
- Phosphoenolpyruvate + NDP -> Pyruvate + NTP in the cytosol. NTP:pyruvate O2-phosphotransferase (EC 2.7.1.40), no gene assigned.
- Oxaloacetate + H+ -> CO2 + Pyruvate in the cytosol. Oxaloacetate carboxy-lyase (EC 4.1.1.3), no gene assigned.
- CoA + Acetyl adenylate -> AMP + Acetyl-CoA in the cytosol. Acetyl adenylate:CoA ligase (AMP-forming) (EC 6.2.1.1), no gene assigned.
- H2O + Acetyl-CoA -> CoA + Acetate + H+ in the cytosol. Acetyl-CoA hydrolase (EC 3.1.2.1), no gene assigned.
- PPi + Acetyl adenylate -> ATP + Acetate + H+ in the cytosol. Acetate:CoA ligase (AMP-forming) (EC 6.2.1.1), no gene assigned.
- H2O + Acetylphosphate -> Phosphate + Acetate + 2 H+ in the cytosol. Acetyl phosphate phosphohydrolase (EC 3.6.1.7), no gene assigned.
- H2O + (R)-S-Lactoylglutathione -> GSH + H+ + D-Lactate in the cytosol. S-(2-Hydroxyacyl)glutathione hydrolase (EC 3.1.2.6), no gene assigned.
- 2 Cytochrome c3+ + D-Lactate -> Pyruvate + 2 H+ + 2 Cytochrome c2+ in the cytosol. (R)-Lactate:ferricytochrome-c 2-oxidoreductase (EC 1.1.2.4, 1.1.2.5), no gene assigned.
- (R)-S-Lactoylglutathione -> GSH + 2-Oxopropanal in the cytosol. (R)-S-Lactoylglutathione methylglyoxal-lyase (isomerizing) (EC 4.4.1.5), no gene assigned.

Subsystem: Pyruvate metabolism